Lactobacillus rossiae DSM 15814 (Tjmoutinho/Lactobacillus): Benzoate degradation
Organism: Furfurilactobacillus rossiae DSM 15814
4 reactions and 3 genes.
The model file names no subsystems; reactions are grouped by the subsystem or pathway that their identifiers have in BiGG, VMH, KEGG or MetaCyc, so a group may be only a fragment of its pathway.

- NADP + (S)-3-Hydroxybutyryl-CoA <=> NADPH + H+ + Acetoacetyl-CoA in the cytosol. (S)-3-Hydroxybutanoyl-CoA:NADP+ oxidoreductase (EC 1.1.1.157), encoded by 1114972_._3_._peg_._811 or 1114972_._3_._peg_._811.
- H2O + 4-Carboxy-2-hydroxymuconate semialdehyde <=> Formate + H+ + 4-Methylene-2-oxoglutarate in the cytosol. rxn11610 (EC 3.7.1.-), encoded by 1114972_._3_._peg_._1821.
- H+ + 4-Carboxymuconolactone => CO2 + 3-oxoadipate-enol-lactone in the cytosol. 4-Carboxymuconolactone carboxy-lyase (EC 4.1.1.44), encoded by 1114972_._3_._peg_._1111.
- 2 H2O + 6-Ketoxycyclohex-1-ene-1-carboxyl-CoA <=> H+ + 3-Hydroxypimelyl-CoA in the cytosol. rxn03873 (EC 3.7.1.-, 3.7.1.21), encoded by 1114972_._3_._peg_._1821.